# Cardiolipin Biosynthesis CL(i-15:0/a-17:0/a-17:0/i-20:0) (SMP0368991)

Organism: Homo sapiens
Category: Metabolite Pathway / Metabolic

## Description
Cardiolipin (CL) is an important component of the inner mitochondrial membrane where it constitutes about 20% of the total lipid composition. It is essential for the optimal function of numerous enzymes that are involved in mitochondrial energy metabolism (Wikipedia). Cardiolipin biosynthesis occurs mainly in the mitochondria, but there also exists an alternative synthesis route for CDP-diacylglycerol that takes place in the endoplasmic reticulum. This second route may supplement this pathway. All membrane-localized enzymes are coloured dark green in the image. First, dihydroxyacetone phosphate (or glycerone phosphate) from glycolysis is used by the cytosolic enzyme glycerol-3-phosphate dehydrogenase [NAD(+)] to synthesize sn-glycerol 3-phosphate. Second, the mitochondrial outer membrane enzyme glycerol-3-phosphate acyltransferase esterifies an acyl-group to the sn-1 position of sn-glycerol 3-phosphate to form 1-acyl-sn-glycerol 3-phosphate (lysophosphatidic acid or LPA). Third, the enzyme 1-acyl-sn-glycerol-3-phosphate acyltransferase converts LPA into phosphatidic acid (PA or 1,2-diacyl-sn-glycerol 3-phosphate) by esterifying an acyl-group to the sn-2 position of the glycerol backbone. PA is then transferred to the inner mitochondrial membrane to continue cardiolipin synthesis. Fourth, magnesium-dependent phosphatidate cytidylyltransferase catalyzes the conversion of PA into CDP-diacylglycerol. Fifth, CDP-diacylglycerol--glycerol-3-phosphate 3-phosphatidyltransferase synthesizes phosphatidylglycerophosphate (PGP). Sixth, phosphatidylglycerophosphatase and protein-tyrosine phosphatase dephosphorylates PGP to form phosphatidylglycerol (PG). Last, cardiolipin synthase catalyzes the synthesis of cardiolipin by transferring a phosphatidyl group from a second CDP-diacylglycerol to PG. It requires a divalent metal cation cofactor.

## Proteins
Glycerol-3-phosphate dehydrogenase [NAD(+)], cytoplasmic (GPD1, P21695); 1-Acyl-sn-glycerol-3-phosphate acyltransferase epsilon (AGPAT5, Q9NUQ2); Phosphatidate cytidylyltransferase 2 (CDS2, O95674); CDP-diacylglycerol--glycerol-3-phosphate 3-phosphatidyltransferase, mitochondrial (PGS1, Q32NB8); Phosphatidylglycerophosphatase and protein-tyrosine phosphatase 1 (PTPMT1, Q8WUK0); Cardiolipin synthase (CRLS1, Q9UJA2); Glycerol-3-phosphate acyltransferase

## Genes in the diagram
GPAM

## Metabolites
Anteisoheptadecanoyl-CoA; CDP-DG(a-17:0/i-20:0); CDP-DG(i-15:0/a-17:0); Coenzyme A; Cytidine monophosphate; Cytidine triphosphate; Dihydroxyacetone phosphate; Glycerol 3-phosphate; Hydrogen Ion; Isopentadecanoyl-CoA; LysoPA(i-15:0/0:0); NAD; NADH; PG(16:0/16:0); Phosphate; Pyrophosphate; Water

## Reactions among these elements
1. Dihydroxyacetone phosphate + NADH => Glycerol 3-phosphate + NAD; catalysed by Glycerol-3-phosphate dehydrogenase [NAD(+)], cytoplasmic (GPD1)
2. Isopentadecanoyl-CoA + Glycerol 3-phosphate => Coenzyme A + LysoPA(i-15:0/0:0); catalysed by Glycerol-3-phosphate acyltransferase

## References
PMID 16678169, PMID 21173190, PMID 22409430, PMID 16460752, PMID 24549054, PMID 7772607, PMID 14702039, PMID 17974005